AGORA2 Streptococcus mutans TCI 116: Peptide metabolism
Organism: Streptococcus mutans TCI 116
18 reactions and 3 genes.

reaction | equation | compartment | EC | gene rule | PMID
Hydrolysis of L-alanyl-L-aspartate | L-alanyl-L-aspartate + H2O <-> L-alanine + L-aspartate | cytosol | 3.4.11.23 | (K5W_RS0107045 or WP_002262966.1) or K5W_RS0108315 | -
Hydrolysis of L-alanyl-L-glutamine | L-alanyl-L-glutamine + H2O <-> L-alanine + L-glutamine | cytosol | 3.4.11.23 | (K5W_RS0107045 or WP_002262966.1) or K5W_RS0108315 | -
Hydrolysis of L-alanyl-L-glutamate | L-alanyl-L-glutamate + H2O <-> L-alanine + L-glutamate | cytosol | 3.4.11.23 | (WP_002262966.1 or K5W_RS0107045) or K5W_RS0108315 | -
Hydrolysis of L-alanylglycine | L-alanylglycine + H2O <-> L-alanine + Glycine | cytosol | 3.4.11.23 | (WP_002262966.1 or K5W_RS0107045) or K5W_RS0108315 | -
Hydrolysis of L-alanyl-L-histidine | L-alanyl-L-histidine + H2O <-> L-alanine + L-histidine | cytosol | 3.4.11.23 | (WP_002262966.1 or K5W_RS0107045) or K5W_RS0108315 | -
Hydrolysis of L-alanyl-L-leucine | L-alanyl-L-leucine + H2O <-> L-alanine + L-leucine | cytosol | 3.4.11.23 | (K5W_RS0107045 or WP_002262966.1) or K5W_RS0108315 | -
Hydrolysis of L-alanyl-L-threonine | L-alanyl-L-threonine + H2O <-> L-alanine + L-threonine | cytosol | 3.4.11.23 | (WP_002262966.1 or K5W_RS0107045) or K5W_RS0108315 | -
Hydrolysis of L-methionyl-L-alanine | H2O + L-methionyl-L-alanine <-> L-alanine + L-methionine | cytosol | 3.4.11.23 | (WP_002262966.1 or K5W_RS0107045) or K5W_RS0108315 | -
Hydrolysis of Glycyl-L-methionine | Glycyl-L-methionine + H2O <-> Glycine + L-methionine | cytosol | 3.4.11.23 | (WP_002262966.1 or K5W_RS0107045) or K5W_RS0108315 | -
Hydrolysis of Glycyl-L-asparagine | Glycyl-L-asparagine + H2O <-> L-asparagine + Glycine | cytosol | 3.4.11.23 | (K5W_RS0107045 or WP_002262966.1) or K5W_RS0108315 | -
Hydrolysis of Glycyl-L-aspartate | Glycyl-L-aspartate + H2O <-> L-aspartate + Glycine | cytosol | 3.4.11.23 | (K5W_RS0107045 or WP_002262966.1) or K5W_RS0108315 | -
Hydrolysis of Glycyl-L-glutamine | Glycyl-L-glutamine + H2O <-> L-glutamine + Glycine | cytosol | 3.4.11.23 | (WP_002262966.1 or K5W_RS0107045) or K5W_RS0108315 | -
Hydrolysis of Glycyl-L-glutamate | Glycyl-L-glutamate + H2O <-> L-glutamate + Glycine | cytosol | 3.4.11.23 | (WP_002262966.1 or K5W_RS0107045) or K5W_RS0108315 | -
Hydrolysis of Glycylleucine | Glycylleucine + H2O <-> Glycine + L-leucine | cytosol | 3.4.11.2 | (WP_002262966.1 or K5W_RS0107045) or K5W_RS0108315 | -
Hydrolysis of Glycylphenylalanine | Glycylphenylalanine + H2O <-> Glycine + L-phenylalanine | cytosol | 3.4.11.2 | (WP_002262966.1 or K5W_RS0107045) or K5W_RS0108315 | -
Hydrolysis of Prolylglycine | Glycylproline + H2O <-> Glycine + L-proline | cytosol | 3.4.13.18 | (WP_002262966.1 or K5W_RS0107045) or K5W_RS0108315 | -
Hydrolysis of Glycyl-L-tyrosine | Glycyl-L-tyrosine + H2O <-> Glycine + L-tyrosine | cytosol | 3.4.11.23 | (WP_002262966.1 or K5W_RS0107045) or K5W_RS0108315 | -
Gly-Cys aminopeptidase | Gly-Cys + H2O -> L-cysteine + Glycine | cytosol | - | (WP_002262966.1 or K5W_RS0107045) or K5W_RS0108315 | -

Genes: K5W_RS0107045, WP_002262966.1, K5W_RS0108315